Pathway: Caprolactam degradation - Pseudomonas chlororaphis PCL1606
KEGG pathway pcz00930
Organism: Pseudomonas chlororaphis PCL1606 (Prokaryotes > Bacteria > other Gammaproteobacteria > Pseudomonas)
Genes are placed on KEGG's reference pathway by orthology. The organism may not use every step.
Only part of this genome's gene assignments is listed here.
Class: Metabolism > Xenobiotics biodegradation and metabolism

Reactions:
- 5-Carboxy-2-pentenoyl-CoA => (3S)-3-Hydroxyadipyl-CoA. 5-Carboxy-2-pentenoyl-CoA + H2O <=> (3S)-3-Hydroxyadipyl-CoA (R06942, EC 4.2.1.17). Catalysed by enoyl-CoA hydratase: PCL1606_30900, PCL1606_31540, PCL1606_57070; 3-hydroxyacyl-CoA dehydrogenase / enoyl-CoA hydratase / 3-hydroxybutyryl-CoA epimerase: PCL1606_41990; 3-hydroxyacyl-CoA dehydrogenase / enoyl-CoA hydratase / 3-hydroxybutyryl-CoA epimerase / enoyl-CoA isomerase: PCL1606_40950.
- (3S)-3-Hydroxyadipyl-CoA => 3-Oxoadipyl-CoA. (3S)-3-Hydroxyadipyl-CoA + NAD+ <=> 3-Oxoadipyl-CoA + NADH + H+ (R06941, EC 1.1.1.35). Catalysed by 3-hydroxyacyl-CoA dehydrogenase / enoyl-CoA hydratase / 3-hydroxybutyryl-CoA epimerase: PCL1606_41990; 3-hydroxyacyl-CoA dehydrogenase / enoyl-CoA hydratase / 3-hydroxybutyryl-CoA epimerase / enoyl-CoA isomerase: PCL1606_40950.
- Cyclohexyl isocyanide => N-Cyclohexylformamide. N-Cyclohexylformamide <=> Cyclohexyl isocyanide + H2O (R05771, EC 4.2.1.103). Catalysed by cyclohexyl-isocyanide hydratase: PCL1606_20730.
